Pentose phosphate pathway in Levilactobacillus brevis
Subsystem of Lactobacillus brevis strain TMW 1.2112 (Tjmoutinho/Lactobacillus), a genome-scale metabolic model of Levilactobacillus brevis. It holds 16 reactions and 29 genes.
The model file names no subsystems; reactions are grouped by the subsystem or pathway that their identifiers have in BiGG, VMH, KEGG or MetaCyc, so a group may be only a fragment of its pathway.

1. ATP:D-ribose 5-phosphotransferase, EC 2.7.1.15
   ATP + D-Ribose <-> ADP + H+ + ribose-5-phosphate  (cytosol)
   Genes: 1580__SBML_DOTuSBML_DOT__peg_._1112 or 1580__SBML_DOTuSBML_DOT__peg_._161

2. ATP:D-ribose-5-phosphate diphosphotransferase, EC 2.7.6.1
   ATP + ribose-5-phosphate <-> AMP + H+ + PRPP  (cytosol)
   Genes: 1580__SBML_DOTuSBML_DOT__peg_._1103 or 1580__SBML_DOTuSBML_DOT__peg_._2065

3. Sedoheptulose-7-phosphate:D-glyceraldehyde-3-phosphate glycolaldehyde transferase, EC 2.2.1.1
   Glyceraldehyde3-phosphate + Sedoheptulose7-phosphate <-> ribose-5-phosphate + D-Xylulose5-phosphate  (cytosol)
   Genes: 1580__SBML_DOTuSBML_DOT__peg_._1113 or 1580__SBML_DOTuSBML_DOT__peg_._1114 or 1580__SBML_DOTuSBML_DOT__peg_._1115

4. D-Ribose 1,5-phosphomutase, EC 5.4.2.2, 5.4.2.7
   Ribose 1-phosphate <-> ribose-5-phosphate  (cytosol)
   Genes: (1580__SBML_DOTuSBML_DOT__peg_._340 or 1580__SBML_DOTuSBML_DOT__peg_._341 or 1580__SBML_DOTuSBML_DOT__peg_._866) or (1580__SBML_DOTuSBML_DOT__peg_._1004 or 1580__SBML_DOTuSBML_DOT__peg_._1005 or 1580__SBML_DOTuSBML_DOT__peg_._512)

5. D-Ribulose-5-phosphate 3-epimerase, EC 5.1.3.1
   D-Ribulose5-phosphate <-> D-Xylulose5-phosphate  (cytosol)
   Genes: 1580__SBML_DOTuSBML_DOT__peg_._1518

6. D-Xylulose 5-phosphate D-glyceraldehyde-3-phosphate-lyase (adding phosphate; acetyl-phosphate-forming), EC 4.1.2.22, 4.1.2.9
   Phosphate + D-Xylulose5-phosphate -> H2O + Glyceraldehyde3-phosphate + Acetylphosphate  (cytosol)
   Genes: 1580__SBML_DOTuSBML_DOT__peg_._2058 or 1580__SBML_DOTuSBML_DOT__peg_._2059

7. 2-dehydro-3-deoxy-D-gluconate-6-phosphate D-glyceraldehyde-3-phosphate-lyase, EC 4.1.2.-, 4.1.2.14
   2-Keto-3-deoxy-6-phosphogluconate <-> Pyruvate + Glyceraldehyde3-phosphate  (cytosol)
   Genes: 1580__SBML_DOTuSBML_DOT__peg_._2218 and 1580__SBML_DOTuSBML_DOT__peg_._2218

8. sedoheptulose-7-phosphate:D-glyceraldehyde-3-phosphate glyceronetransferase, EC 2.2.1.2
   Glyceraldehyde3-phosphate + Sedoheptulose7-phosphate <-> D-fructose-6-phosphate + D-Erythrose4-phosphate  (cytosol)
   Genes: 1580__SBML_DOTuSBML_DOT__peg_._1271

9. 2-deoxy-D-ribose-5-phosphate acetaldehyde-lyase (D-glyceraldehyde-3-phosphate-forming), EC 4.1.2.4
   deoxyribose-5-phosphate <-> Acetaldehyde + Glyceraldehyde3-phosphate  (cytosol)
   Genes: 1580__SBML_DOTuSBML_DOT__peg_._865

10. ATP:2-dehydro-3-deoxy-D-gluconate 6-phosphotransferase, EC 2.7.1.178, 2.7.1.45
   ATP + 2-keto-3-deoxygluconate <-> ADP + H+ + 2-Keto-3-deoxy-6-phosphogluconate  (cytosol)
   Genes: 1580__SBML_DOTuSBML_DOT__peg_._312 or 1580__SBML_DOTuSBML_DOT__peg_._503

11. 2-Deoxy-D-ribose 1-phosphate 1,5-phosphomutase, EC 5.4.2.7
   deoxyribose-1-phosphate <-> deoxyribose-5-phosphate  (cytosol)
   Genes: 1580__SBML_DOTuSBML_DOT__peg_._340 or 1580__SBML_DOTuSBML_DOT__peg_._341 or 1580__SBML_DOTuSBML_DOT__peg_._866

12. Deoxyribokinase, EC 2.7.1.15
   ADP + H+ + deoxyribose-5-phosphate <-> ATP + Thyminose  (cytosol)
   Genes: 1580__SBML_DOTuSBML_DOT__peg_._1112 or 1580__SBML_DOTuSBML_DOT__peg_._161

13. ATP:D-Gluconate 6-phosphotransferase, EC 2.7.1.12
   ATP + GLCN <-> ADP + H+ + 6-Phospho-D-gluconate  (cytosol)
   Genes: (1580__SBML_DOTuSBML_DOT__peg_._2434 or 1580__SBML_DOTuSBML_DOT__peg_._876 or 1580__SBML_DOTuSBML_DOT__peg_._877 or 1580__SBML_DOTuSBML_DOT__peg_._878) or (1580__SBML_DOTuSBML_DOT__peg_._2434 or 1580__SBML_DOTuSBML_DOT__peg_._876 or 1580__SBML_DOTuSBML_DOT__peg_._877 or 1580__SBML_DOTuSBML_DOT__peg_._878)

14. 6-Phospho-D-gluconate:NADP+ 2-oxidoreductase (decarboxylating), EC 1.1.1.351, 1.1.1.44
   NADP + 6-Phospho-D-gluconate -> NADPH + CO2 + D-Ribulose5-phosphate  (cytosol)
   Genes: 1580__SBML_DOTuSBML_DOT__peg_._127 or 1580__SBML_DOTuSBML_DOT__peg_._2433

15. beta-D-Glucose-6-phosphate:NADP+ 1-oxoreductase, EC 1.1.1.49
   NADP + beta-D-Glucose 6-phosphate <-> NADPH + H+ + 6-phospho-D-glucono-1-5-lactone  (cytosol)
   Genes: 1580__SBML_DOTuSBML_DOT__peg_._131

16. 6-Phospho-D-glucono-1,5-lactone lactonohydrolase, EC 3.1.1.31
   H2O + 6-phospho-D-glucono-1-5-lactone -> H+ + 6-Phospho-D-gluconate  (cytosol)
   Genes: 1580__SBML_DOTuSBML_DOT__peg_._559